Pentose phosphate pathway in an organism or community that the file does not name
Subsystem of Methylacidiphylum fumariolicum Pic - GEMv1.0.2 (cristalzucsd/Methylacidiphilum_fumariolicum), a genome-scale metabolic model of an organism or community that the file does not name. It holds 11 reactions and 13 genes.
The model file names no subsystems; reactions are grouped by the subsystem or pathway that their identifiers have in BiGG, VMH, KEGG or MetaCyc, so a group may be only a fragment of its pathway.

- D-sedoheptulose 1,7-bisphosphate + H2O => D-sedoheptulose 7-phosphate + phosphate in the cytosol. Sedoheptulose-bisphosphatase (EC 3.1.3.37), encoded by glpX [KZZ20_RS09310] or KZZ20_RS10035.
- D-sedoheptulose 7-phosphate + D-glyceraldehyde 3-phosphate <=> α-D-ribose 5-phosphate + D-xylulose 5-phosphate in the cytosol. Transketolase (EC 2.2.1.1), encoded by tkt [KZZ20_RS10455].
- α-D-ribose 5-phosphate <=> D-ribulose 5-phosphate in the cytosol. Ribose-5-phosphate isomerase (EC 5.3.1.6), encoded by rpiB [KZZ20_RS00775].
- D-ribulose 5-phosphate <=> D-xylulose 5-phosphate in the cytosol. Ribulose 5-phosphate 3-epimerase (EC 5.1.3.1), encoded by KZZ20_RS01670 or rpe [KZZ20_RS09990].
- D-erythrose 4-phosphate + D-xylulose 5-phosphate <=> beta-D-fructofuranose 6-phosphate + D-glyceraldehyde 3-phosphate in the cytosol. Transketolase (EC 2.2.1.1), encoded by tkt [KZZ20_RS10455].
- D-sedoheptulose 7-phosphate + D-glyceraldehyde 3-phosphate <=> D-erythrose 4-phosphate + beta-D-fructofuranose 6-phosphate in the cytosol. Transaldolase (EC 2.2.1.2), encoded by KZZ20_RS10480 or tal [KZZ20_RS09890].
- D-sedoheptulose 1,7-bisphosphate <=> glycerone phosphate + D-erythrose 4-phosphate in the cytosol. Sedoheptulose 1,7-bisphosphate D-glyceraldehyde-3-phosphate-lyase (EC 4.1.2.13), encoded by KZZ20_RS01160.
- phosphate + D-xylulose 5-phosphate => acetyl phosphate + D-glyceraldehyde 3-phosphate + H2O in the cytosol. Phosphoketolase (xylulose-5-phosphate utilizing) (EC 4.1.2.9), encoded by KZZ20_RS02605.
- D-glucopyranose 6-phosphate + NADP+ => 6-phospho D-glucono-1,5-lactone + NADPH + H+ in the cytosol. Glucose 6-phosphate dehydrogenase (EC 1.1.1.49), encoded by zwf [KZZ20_RS01075] or zwf [KZZ20_RS01955].
- 6-phospho D-glucono-1,5-lactone + H2O => D-gluconate 6-phosphate + H+ in the cytosol. 6-phosphogluconolactonase (EC 3.1.1.31), encoded by pgl [KZZ20_RS01960].
- D-gluconate 6-phosphate + NADP+ => CO2 + NADPH + D-ribulose 5-phosphate in the cytosol. Phosphogluconate dehydrogenase (EC 1.1.1.44), encoded by gndA [KZZ20_RS00780].

Genes: glpX, KZZ20_RS10035, KZZ20_RS01160, tkt, KZZ20_RS10480, tal, zwf, KZZ20_RS02605, pgl, KZZ20_RS01670, rpe, gndA, rpiB